Nitrogen metabolism in an organism or community that the file does not name
Subsystem of SRR9222407.asm1 (Gibbons-Lab/2021_microbiome_course_data), a genome-scale metabolic model of an organism or community that the file does not name. It holds 16 reactions and 11 genes.
The model file names no subsystems; reactions are grouped by the subsystem or pathway that their identifiers have in BiGG, VMH, KEGG or MetaCyc, so a group may be only a fragment of its pathway.

1. Agmatine deaminase, EC 3.5.3.12
   Agmatine + H2O -> N-Carbamoylputrescine + Ammonium  (cytosol)
   Genes: k141_3151_3

2. N-carbamoylputrescine amidohydrolase
   N-Carbamoylputrescine + 2 H2O + H+ -> Bicarbonate + Ammonium + Putrescine  (cytosol)
   Genes: k141_1775_6

3. Urea carboxylase, EC 6.3.4.6
   ATP + Bicarbonate + Urea <-> ADP + Allophanate + H+ + Phosphate  (cytosol)
   Genes: k141_2896_2

4. Allophanate hydrolase, EC 3.5.1.54
   Allophanate + H2O + 3 H+ -> 2 CO2 + 2 Ammonium  (cytosol)
   Genes: k141_2896_2

5. Allantoinase, EC 3.5.2.5
   Allantoin + H2O -> Allantoate + H+  (cytosol)
   Genes: k141_2628_5

6. Glycine cleavage system, cytosol, EC 1.4.4.2, 1.8.1.4, 2.1.2.10
   CO2 + 5,10-Methylenetetrahydrofolate + NADH + Ammonium -> Glycine + NAD+ + 5,6,7,8-Tetrahydrofolate  (cytosol)
   Genes: k141_2854_20

7. NADH:flavorubredoxin oxidoreductase, EC 1.7.1.14
   H+ + NADH + 2 Nitric oxide -> H2O + Nitrous oxide + NAD+  (cytosol)
   Genes: k141_2096_6 and k141_52_50

8. Nitrous oxide reductase (nadh), EC 1.7.99.6
   H+ + Nitrous oxide + NADH -> H2O + Nitrogen + NAD+  (cytosol)
   Genes: k141_2687_13

9. Nitrite Reductase (NADPH), EC 1.7.1.4
   5 H+ + 3 NADPH + Nitrite -> 2 H2O + 3 NADP+ + Ammonium  (cytosol)
   Genes: k141_2096_6

10. Nitrite Reductase (Ubiquinole-8, periplasm)
   2 H+ [periplasm] + Nitrite [periplasm] + 3 Ubiquinol-8 [cytosol] -> 2 H2O [periplasm] + Ammonium [periplasm] + 3 Ubiquinone-8 [cytosol]
   Genes: k141_1528_2

11. Nitrite Reductase (Menaquinole-8, periplasm)
   2 H+ [periplasm] + 3 Menaquinol 8 [cytosol] + Nitrite [periplasm] -> 2 H2O [periplasm] + 3 Menaquinone 8 [cytosol] + Ammonium [periplasm]
   Genes: k141_1528_2

12. Nitrite reductase (NADH)
   4 H+ + 3 NADH + Nitrite -> H2O + 3 NAD+ + Ammonium hydroxide  (cytosol)
   Genes: k141_2096_6

13. Nitrite reductase (NADPH), EC 1.7.1.4
   4 H+ + 3 NADPH + Nitrite -> H2O + 3 NADP+ + Ammonium hydroxide  (cytosol)
   Genes: k141_2096_6

14. Ureidoglycolate hydrolase, EC 3.5.1.116, 3.5.3.19
   H2O + 2 H+ + (-)-Ureidoglycolate -> CO2 + Glyoxylate + 2 Ammonium  (cytosol)

15. Glutamate dehydrogenase (NAD), EC 1.4.1.2, 1.4.1.3, 1.4.1.4
   L-Glutamate + H2O + NAD+ <-> 2-Oxoglutarate + 2 H+ + NADH + Ammonia  (cytosol)
   Genes: k141_2963_5

16. L-glutamate ferredoxin oxidoreductase, EC 1.4.7.1
   2-Oxoglutarate + 2 Reduced ferredoxin + L-Glutamine + 2 H+ -> 2 Oxidized ferredoxin + 2 L-Glutamate  (cytosol)
   Genes: k141_2854_5